Pathway: Metabolic pathways - Brucella suis 1330 (part 5 of 8)
KEGG pathway bsi01100
Organism: Brucella suis 1330 (Prokaryotes > Bacteria > Alphaproteobacteria > Brucella)
Derived from the reference map by orthology, which does not show that the pathway is active here.

Methylcitrate cycle (module M00982, partly present)
5. (2S,3R)-3-Hydroxybutane-1,2,3-tricarboxylate <=> Succinate. (2S,3R)-3-Hydroxybutane-1,2,3-tricarboxylate <=> Pyruvate + Succinate (R00409, EC 4.1.3.30). Catalysed by isocitrate/methylisocitrate lyase: aceA.
6. Succinate <=> Fumarate. Reaction R02164 (sdhA, sdhB, sdhC, BS1330_I1897), as in step 8 of module M00009.
7. Fumarate <=> (S)-Malate. Reaction R01082 (fumB, fumC), as in step 9 of module M00009.
8. (S)-Malate <=> Oxaloacetate. Reaction R00342 (mdh), as in step 10 of module M00009.

Galactonate degradation, De Ley-Doudoroff pathway, galactonate => glycerate-3P (module M00552, partly present)
1. D-Galactonate <=> 2-Dehydro-3-deoxy-D-galactonate. Reaction R03033. No gene is listed for this step.
2. 2-Dehydro-3-deoxy-D-galactonate <=> 2-Dehydro-3-deoxy-6-phospho-D-galactonate. ATP + 2-Dehydro-3-deoxy-D-galactonate <=> ADP + 2-Dehydro-3-deoxy-6-phospho-D-galactonate (R03387, EC 2.7.1.58). Catalysed by 2-dehydro-3-deoxygalactonokinase: dgoK (BS1330_II0931).
3. 2-Dehydro-3-deoxy-6-phospho-D-galactonate <=> D-Glyceraldehyde 3-phosphate. 2-Dehydro-3-deoxy-6-phospho-D-galactonate <=> Pyruvate + D-Glyceraldehyde 3-phosphate (R01064, EC 4.1.2.21). Catalysed by 2-dehydro-3-deoxyphosphogalactonate aldolase: BS1330_II0930.
4. D-Glyceraldehyde 3-phosphate <=> 3-Phospho-D-glyceroyl phosphate. Reaction R01061 (gap), as in step 5 of module M00003.
5. 3-Phospho-D-glyceroyl phosphate <=> 3-Phospho-D-glycerate. Reaction R01512 (pgk), as in step 4 of module M00003.

Phenylalanine biosynthesis, chorismate => phenylpyruvate => phenylalanine (module M00024, partly present)
1. Chorismate <=> Prephenate (R01715, EC 5.4.99.5). Catalysed by chorismate mutase: BS1330_I1819.
2. Prephenate <=> Phenylpyruvate. Prephenate <=> Phenylpyruvate + H2O + CO2 (R01373, EC 4.2.1.51). Catalysed by prephenate dehydratase: pheA (BS1330_I0037).
3. Phenylpyruvate <=> L-Phenylalanine. L-Phenylalanine + 2-Oxoglutarate <=> Phenylpyruvate + L-Glutamate (R00694, EC 2.6.1.1, 2.6.1.9). Catalysed by aspartate aminotransferase: aspC (BS1330_I1489); histidinol-phosphate aminotransferase: BS1330_I0631, hisC.

GABA (gamma-Aminobutyrate) shunt (module M00027, partly present)
1. L-Glutamate <=> 4-Aminobutanoate. Reaction R00261. No gene is listed for this step.
2. 4-Aminobutanoate <=> Succinate semialdehyde. 4-Aminobutanoate + Pyruvate <=> Succinate semialdehyde + L-Alanine (R10178, EC 2.6.1.96). Catalysed by 4-aminobutyrate---pyruvate transaminase: BS1330_I0191.
3. Succinate semialdehyde <=> Succinate. Succinate semialdehyde + NAD+ + H2O <=> Succinate + NADH + H+ (R00713, EC 1.2.1.16). Catalysed by succinate-semialdehyde dehydrogenase / glutarate-semialdehyde dehydrogenase: gabD (BS1330_I1634), BS1330_II0396, BS1330_II1068. Alternatively: Succinate semialdehyde + NADP+ + H2O <=> Succinate + NADPH + H+ (R00714, EC 1.2.1.16, 1.2.1.79). Catalysed by succinate-semialdehyde dehydrogenase / glutarate-semialdehyde dehydrogenase: gabD, BS1330_II0396, BS1330_II1068.

GABA biosynthesis, prokaryotes, putrescine => GABA (module M00136, partly present)
1. Putrescine <=> gamma-L-Glutamylputrescine. Reaction R07414. No gene is listed for this step.
2. gamma-L-Glutamylputrescine <=> gamma-Glutamyl-gamma-aminobutyraldehyde. gamma-L-Glutamylputrescine + H2O + Oxygen <=> gamma-Glutamyl-gamma-aminobutyraldehyde + Ammonia + Hydrogen peroxide (R07415, EC 1.4.3.-). Catalysed by gamma-glutamylputrescine oxidase: BS1330_II0763.
3. gamma-Glutamyl-gamma-aminobutyraldehyde <=> 4-(L-gamma-Glutamylamino)butanoate. gamma-Glutamyl-gamma-aminobutyraldehyde + NAD+ + H2O <=> 4-(L-gamma-Glutamylamino)butanoate + NADH + H+ (R07417, EC 1.2.1.99). Catalysed by 4-(gamma-glutamylamino)butanal dehydrogenase: BS1330_II1162. Alternatively: gamma-Glutamyl-gamma-aminobutyraldehyde + NADP+ + H2O <=> 4-(L-gamma-Glutamylamino)butanoate + NADPH + H+ (R07418, EC 1.2.1.99). Catalysed by 4-(gamma-glutamylamino)butanal dehydrogenase: BS1330_II1162.
4. 4-(L-gamma-Glutamylamino)butanoate <=> 4-Aminobutanoate. Reaction R07419. No gene is listed for this step.

Glucuronate degradation, glucuronate => pyruvate + glyceraldehyde-3P (module M00061, partly present)
1. D-Glucuronate <=> D-Fructuronate (R01482, EC 5.3.1.12). Catalysed by glucuronate isomerase: BS1330_II0805.
2. D-Fructuronate <=> D-Mannonate. Reaction R02454. No gene is listed for this step.
3. D-Mannonate <=> 2-Dehydro-3-deoxy-D-gluconate. D-Mannonate <=> 2-Dehydro-3-deoxy-D-gluconate + H2O (R05606, EC 4.2.1.8). Catalysed by mannonate dehydratase: uxuA (BS1330_II0807).
4. 2-Dehydro-3-deoxy-D-gluconate <=> 2-Dehydro-3-deoxy-6-phospho-D-gluconate. ATP + 2-Dehydro-3-deoxy-D-gluconate <=> ADP + 2-Dehydro-3-deoxy-6-phospho-D-gluconate (R01541, EC 2.7.1.45). Catalysed by 2-dehydro-3-deoxygluconokinase: BS1330_I0854.
5. 2-Dehydro-3-deoxy-6-phospho-D-gluconate <=> Pyruvate + D-Glyceraldehyde 3-phosphate. Reaction R05605. No gene is listed for this step.

CMP-KDO biosynthesis, ribulose-5P => CMP-KDO (module M00063, partly present)
1. D-Ribulose 5-phosphate <=> D-Arabinose 5-phosphate. D-Arabinose 5-phosphate <=> D-Ribulose 5-phosphate (R01530, EC 5.3.1.13). Catalysed by arabinose-5-phosphate isomerase: BS1330_II0073.
2. D-Arabinose 5-phosphate <=> 3-Deoxy-D-manno-octulosonate 8-phosphate. 3-Deoxy-D-manno-octulosonate 8-phosphate + Orthophosphate <=> Phosphoenolpyruvate + D-Arabinose 5-phosphate + H2O (R03254, EC 2.5.1.55). Catalysed by 2-dehydro-3-deoxyphosphooctonate aldolase (KDO 8-P synthase): kdsA (BS1330_I1129).
3. 3-Deoxy-D-manno-octulosonate 8-phosphate <=> 3-Deoxy-D-manno-octulosonate. Reaction R03350. No gene is listed for this step.
4. 3-Deoxy-D-manno-octulosonate <=> CMP-3-deoxy-D-manno-octulosonate. CTP + 3-Deoxy-D-manno-octulosonate <=> Diphosphate + CMP-3-deoxy-D-manno-octulosonate (R03351, EC 2.7.7.38). Catalysed by 3-deoxy-manno-octulosonate cytidylyltransferase (CMP-KDO synthetase): kdsB (BS1330_I0038).

C1-unit interconversion, prokaryotes (module M00140, partly present)
1. Tetrahydrofolate <=> 5,10-Methylenetetrahydrofolate. Reaction R00945 (glyA), as in step 4 of module M00975.
2. 5,10-Methylenetetrahydrofolate <=> 5,10-Methenyltetrahydrofolate. 5,10-Methylenetetrahydrofolate + NADP+ <=> 5,10-Methenyltetrahydrofolate + NADPH (R01220, EC 1.5.1.5). Catalysed by methylenetetrahydrofolate dehydrogenase (NADP+) / methenyltetrahydrofolate cyclohydrolase: folD (BS1330_II0774).
3. 5,10-Methenyltetrahydrofolate <=> 10-Formyltetrahydrofolate. 5,10-Methenyltetrahydrofolate + H2O <=> 10-Formyltetrahydrofolate + H+ (R01655, EC 3.5.4.9). Catalysed by methylenetetrahydrofolate dehydrogenase (NADP+) / methenyltetrahydrofolate cyclohydrolase: folD.
4. 10-Formyltetrahydrofolate <=> Tetrahydrofolate. Reaction R00943. No gene is listed for this step.

Propanoyl-CoA metabolism, propanoyl-CoA => succinyl-CoA (module M00741, partly present)
1. Propanoyl-CoA <=> (S)-Methylmalonyl-CoA. ATP + Propanoyl-CoA + HCO3- <=> ADP + Orthophosphate + (S)-Methylmalonyl-CoA (R01859, EC 6.4.1.3). Catalysed by propionyl-CoA carboxylase alpha subunit: pccA (BS1330_I1185).
2. (S)-Methylmalonyl-CoA <=> (R)-Methylmalonyl-CoA. (R)-Methylmalonyl-CoA <=> (S)-Methylmalonyl-CoA (R02765, EC 5.1.99.1). Catalysed by methylmalonyl-CoA/ethylmalonyl-CoA epimerase: BS1330_I0814.
3. (R)-Methylmalonyl-CoA <=> Succinyl-CoA (R00833, EC 5.4.99.2). Catalysed by methylmalonyl-CoA mutase: bhbA (BS1330_I1186).

Isoleucine biosynthesis, pyruvate => 2-oxobutanoate (module M00535, partly present)
1. Pyruvate <=> (R)-2-Methylmalate. Reaction R07399. No gene is listed for this step.
2. (R)-2-Methylmalate <=> 2-Methylmaleate. (R)-2-Methylmalate <=> 2-Methylmaleate + H2O (R03896, EC 4.2.1.35). Catalysed by 3-isopropylmalate/(R)-2-methylmalate dehydratase large subunit: leuC; 3-isopropylmalate/(R)-2-methylmalate dehydratase small subunit: leuD.
3. 2-Methylmaleate <=> D-erythro-3-Methylmalate. 2-Methylmaleate + H2O <=> D-erythro-3-Methylmalate (R03898, EC 4.2.1.35). Catalysed by 3-isopropylmalate/(R)-2-methylmalate dehydratase large subunit: leuC; 3-isopropylmalate/(R)-2-methylmalate dehydratase small subunit: leuD.
4. D-erythro-3-Methylmalate <=> 2-Oxobutanoate. 2-Oxobutanoate + CO2 + NADH + H+ <=> D-erythro-3-Methylmalate + NAD+ (R00994, EC 1.1.1.85). Catalysed by 3-isopropylmalate dehydrogenase: leuB.

Hydroxyproline degradation, trans-4-hydroxy-L-proline => 2-oxoglutarate (module M00948, partly present)
1. Hydroxyproline <=> cis-4-Hydroxy-D-proline (R03296, EC 5.1.1.8). Catalysed by 4-hydroxyproline epimerase: BS1330_I1786.
2. cis-4-Hydroxy-D-proline <=> 1-Pyrroline-4-hydroxy-2-carboxylate. Reaction R11428. No gene is listed for this step.
3. 1-Pyrroline-4-hydroxy-2-carboxylate <=> 2,5-Dioxopentanoate. 1-Pyrroline-4-hydroxy-2-carboxylate + H2O <=> 2,5-Dioxopentanoate + Ammonia (R02280, EC 3.5.4.22). Catalysed by 1-pyrroline-4-hydroxy-2-carboxylate deaminase: BS1330_II0236.
4. 2,5-Dioxopentanoate <=> 2-Oxoglutarate. 2,5-Dioxopentanoate + NADP+ + H2O <=> 2-Oxoglutarate + NADPH + H+ (R00264, EC 1.2.1.3). Catalysed by aldehyde dehydrogenase (NAD+): BS1330_II0666, BS1330_II1006.

Pantothenate biosynthesis, 2-oxoisovalerate/spermine => pantothenate (module M00913, partly present)
1. 3-Methyl-2-oxobutanoic acid <=> 2-Dehydropantoate. 5,10-Methylenetetrahydrofolate + 3-Methyl-2-oxobutanoic acid + H2O <=> Tetrahydrofolate + 2-Dehydropantoate (R01226, EC 2.1.2.11). Catalysed by 3-methyl-2-oxobutanoate hydroxymethyltransferase: panB (BS1330_I0331).
2. 2-Dehydropantoate <=> (R)-Pantoate. Reaction R02472. No gene is listed for this step.
3. New starting compound: Spermine <=> 3-Aminopropanal. Reaction R09076. No gene is listed for this step.
4. 3-Aminopropanal <=> beta-Alanine. 3-Aminopropanal + NAD+ + H2O <=> beta-Alanine + NADH + H+ (R00904, EC 1.2.1.3). Catalysed by aldehyde dehydrogenase (NAD+): BS1330_II0666, BS1330_II1006.
5. (R)-Pantoate + beta-Alanine <=> Pantothenate. ATP + (R)-Pantoate + beta-Alanine <=> AMP + Diphosphate + Pantothenate (R02473, EC 6.3.2.1). Catalysed by pantoate--beta-alanine ligase: panC (BS1330_I0330).

Thiamine salvage pathway, HMP/HET => TMP (module M00899, partly present)
1. 5-(2-Hydroxyethyl)-4-methylthiazole <=> 4-Methyl-5-(2-phosphooxyethyl)thiazole. Reaction R04448. No gene is listed for this step.
2. New starting compound: 4-Amino-5-hydroxymethyl-2-methylpyrimidine <=> 4-Amino-2-methyl-5-(phosphooxymethyl)pyrimidine. ATP + 4-Amino-5-hydroxymethyl-2-methylpyrimidine <=> ADP + 4-Amino-2-methyl-5-(phosphooxymethyl)pyrimidine (R03471, EC 2.7.1.49). Catalysed by hydroxymethylpyrimidine/phosphomethylpyrimidine kinase: thiD (BS1330_I0218).
3. 4-Amino-2-methyl-5-(phosphooxymethyl)pyrimidine <=> 4-Amino-5-hydroxymethyl-2-methylpyrimidine diphosphate. ATP + 4-Amino-2-methyl-5-(phosphooxymethyl)pyrimidine <=> ADP + 4-Amino-5-hydroxymethyl-2-methylpyrimidine diphosphate (R04509, EC 2.7.4.7). Catalysed by hydroxymethylpyrimidine/phosphomethylpyrimidine kinase: thiD.
4. 4-Amino-5-hydroxymethyl-2-methylpyrimidine diphosphate + 4-Methyl-5-(2-phosphooxyethyl)thiazole <=> Thiamin monophosphate. 4-Amino-5-hydroxymethyl-2-methylpyrimidine diphosphate + 4-Methyl-5-(2-phosphooxyethyl)thiazole <=> Diphosphate + Thiamin monophosphate (R03223, EC 2.5.1.3). Catalysed by thiamine-phosphate pyrophosphorylase: thiE (BS1330_I0214), BS1330_I1701.

UDP-MurNAc biosynthesis, anhMurNAc => UDP-MurNAc (module M00996, partly present)
1. 1,6-Anhydro-N-acetyl-beta-muramate <=> N-Acetylmuramic acid 6-phosphate. ATP + 1,6-Anhydro-N-acetyl-beta-muramate + H2O <=> ADP + N-Acetylmuramic acid 6-phosphate (R12755, EC 2.7.1.170). Catalysed by anhydro-N-acetylmuramic acid kinase: anmK (BS1330_I0923).
2. N-Acetylmuramic acid 6-phosphate <=> N-Acetylmuramate. Reaction R11785. No gene is listed for this step.
3. N-Acetylmuramate <=> N-Acetylmuramic acid alpha-1-phosphate. N-Acetylmuramate + ATP <=> N-Acetylmuramic acid alpha-1-phosphate + ADP (R11024, EC 2.7.1.221). Catalysed by N-acetylmuramate 1-kinase: BS1330_I2094.
4. N-Acetylmuramic acid alpha-1-phosphate <=> UDP-N-acetylmuramate. N-Acetylmuramic acid alpha-1-phosphate + UTP <=> UDP-N-acetylmuramate + Diphosphate (R11025, EC 2.7.7.99). Catalysed by N-acetyl-alpha-D-muramate 1-phosphate uridylyltransferase: BS1330_I2095.

C10-C20 isoprenoid biosynthesis, bacteria (module M00364, partly present)
1. Dimethylallyl diphosphate + Isopentenyl diphosphate <=> Geranyl diphosphate. Dimethylallyl diphosphate + Isopentenyl diphosphate <=> Diphosphate + Geranyl diphosphate (R01658, EC 2.5.1.1). Catalysed by farnesyl diphosphate synthase: ispA (BS1330_I1771).
2. Geranyl diphosphate + Isopentenyl diphosphate <=> trans,trans-Farnesyl diphosphate. Geranyl diphosphate + Isopentenyl diphosphate <=> Diphosphate + trans,trans-Farnesyl diphosphate (R02003, EC 2.5.1.10). Catalysed by farnesyl diphosphate synthase: ispA.
3. trans,trans-Farnesyl diphosphate + Isopentenyl diphosphate <=> Geranylgeranyl diphosphate. Reaction R02061. No gene is listed for this step.

Methionine degradation (module M00035, partly present)
1. L-Methionine <=> S-Adenosyl-L-methionine. Orthophosphate + Diphosphate + S-Adenosyl-L-methionine <=> ATP + L-Methionine + H2O (R00177, EC 2.5.1.6). Catalysed by S-adenosylmethionine synthetase: metK (BS1330_I2154).
2. S-Adenosyl-L-methionine <=> S-Adenosyl-L-homocysteine. Reaction R04858. No gene is listed for this step.
3. S-Adenosyl-L-homocysteine <=> L-Homocysteine. S-Adenosyl-L-homocysteine + H2O <=> Adenosine + L-Homocysteine (R00192, EC 3.13.2.1). Catalysed by adenosylhomocysteinase: ahcY (BS1330_I2091).
4. L-Serine + L-Homocysteine <=> L-Cystathionine. Reaction R01290. No gene is listed for this step.

Galactose degradation, Leloir pathway, galactose => alpha-D-glucose-1P (module M00632, partly present)
1. D-Galactose <=> alpha-D-Galactose (R10619, EC 5.1.3.3). Catalysed by aldose 1-epimerase: galM (BS1330_I0853).
2. alpha-D-Galactose <=> alpha-D-Galactose 1-phosphate. Reaction R01092. No gene is listed for this step.
3. alpha-D-Galactose 1-phosphate + UDP-glucose <=> UDP-alpha-D-galactose + D-Glucose 1-phosphate. Reaction R00955. No gene is listed for this step.
4. UDP-alpha-D-galactose <=> UDP-glucose. UDP-glucose <=> UDP-alpha-D-galactose (R00291, EC 5.1.3.2). Catalysed by UDP-glucose 4-epimerase: galE-1 (BS1330_I1062).

dTDP-6-deoxy-L-Tal biosynthesis, Glc-1P => dTDP-6-deoxy-L-Tal (module M01022, partly present)
1. D-Glucose 1-phosphate <=> dTDP-glucose. Reaction R02328. No gene is listed for this step.
2. dTDP-glucose <=> dTDP-4-oxo-6-deoxy-D-glucose. dTDP-glucose <=> dTDP-4-oxo-6-deoxy-D-glucose + H2O (R06513, EC 4.2.1.46). Catalysed by dTDP-glucose 4,6-dehydratase: BS1330_II0845.
3. dTDP-4-oxo-6-deoxy-D-glucose <=> dTDP-4-dehydro-beta-L-rhamnose (R06514, EC 5.1.3.13). Catalysed by dTDP-4-dehydrorhamnose 3,5-epimerase: rfbC (BS1330_II0434).
4. dTDP-4-dehydro-beta-L-rhamnose <=> dTDP-6-deoxy-beta-L-talose. Reaction R10190 or R02776. No gene is listed for this step.

Further reactions
- 3-Hydroxypropionyl-CoA <=> Propenoyl-CoA. 3-Hydroxypropionyl-CoA <=> Propenoyl-CoA + H2O (R03045, EC 4.2.1.17). Catalysed by enoyl-CoA hydratase: BS1330_I2178, BS1330_II0219, BS1330_II1079; 3-hydroxyacyl-CoA dehydrogenase / enoyl-CoA hydratase / 3-hydroxybutyryl-CoA epimerase: fadB.
- 3-Methylfumaryl-CoA <=> (3S)-Citramalyl-CoA. 3-Methylfumaryl-CoA + H2O <=> (3S)-Citramalyl-CoA (R09282, EC 4.2.1.153). Catalysed by 3-methylfumaryl-CoA hydratase: BS1330_II0164.
- Catechol <=> 2-Hydroxymuconate semialdehyde. Catechol + Oxygen <=> 2-Hydroxymuconate semialdehyde (R00816, EC 1.13.11.2). Catalysed by catechol 2,3-dioxygenase: BS1330_I0844.
- 4-Methylcatechol <=> 2-Hydroxy-5-methyl-cis,cis-muconic semialdehyde. 4-Methylcatechol + Oxygen <=> 2-Hydroxy-5-methyl-cis,cis-muconic semialdehyde (R05295, EC 1.13.11.2). Catalysed by catechol 2,3-dioxygenase: BS1330_I0844.
- Pyruvate <=> Oxaloacetate. ATP + Pyruvate + HCO3- <=> ADP + Orthophosphate + Oxaloacetate (R00344, EC 6.4.1.1). Catalysed by pyruvate carboxylase: pyc (BS1330_I1775).
- (2S)-Ethylmalonyl-CoA <=> (2R)-Ethylmalonyl-CoA (R09979, EC 5.1.99.1). Catalysed by methylmalonyl-CoA/ethylmalonyl-CoA epimerase: BS1330_I0814.
- 2-Oxoglutarate <=> L-Glutamate. L-Glutamate + NADP+ + H2O <=> 2-Oxoglutarate + Ammonia + NADPH + H+ (R00248, EC 1.4.1.13, 1.4.1.4). Catalysed by glutamate dehydrogenase (NADP+): BS1330_I0227; glutamate synthase (NADPH) large chain: gltB (BS1330_II0054); glutamate synthase (NADPH) small chain: gltD (BS1330_II0055).
- 5'-Methylthioadenosine <=> 5-Methylthio-D-ribose. 5'-Methylthioadenosine + H2O <=> Adenine + 5-Methylthio-D-ribose (R01401, EC 3.2.2.9). Catalysed by adenosylhomocysteine nucleosidase: BS1330_II0357.
- 5'-Methylthioadenosine <=> S-Methyl-5-thio-D-ribose 1-phosphate. 5'-Methylthioadenosine + Orthophosphate <=> Adenine + S-Methyl-5-thio-D-ribose 1-phosphate (R01402, EC 2.4.2.28). Catalysed by purine-nucleoside/S-methyl-5'-thioadenosine phosphorylase / adenosine deaminase: BS1330_I1524.
- Geranylgeranyl diphosphate <=> Prephytoene diphosphate. 2 Geranylgeranyl diphosphate <=> Diphosphate + Prephytoene diphosphate (R02065, EC 2.5.1.32). Catalysed by 15-cis-phytoene synthase: BS1330_I0889.
- Prephytoene diphosphate <=> 15-cis-Phytoene. Prephytoene diphosphate <=> Diphosphate + 15-cis-Phytoene (R04218, EC 2.5.1.32). Catalysed by 15-cis-phytoene synthase: BS1330_I0889.
- trans-Anhydromevalonate 5-phosphate <=> Isopentenyl phosphate. trans-Anhydromevalonate 5-phosphate <=> Isopentenyl phosphate + CO2 (R12895, EC 4.1.1.126). Catalysed by flavin prenyltransferase: BS1330_II0290.
- Phosphoenolpyruvate <=> Pyruvate. ATP + Pyruvate <=> ADP + Phosphoenolpyruvate (R00200, EC 2.7.1.40). Catalysed by pyruvate kinase: pyk (BS1330_I1742).
- (5S,6S)-6-Amino-5-hydroxycyclohexa-1,3-diene-1-carboxylate <=> (1R,6S)-6-Amino-5-oxocyclohex-2-ene-1-carboxylate (R09707, EC 5.3.3.17). Catalysed by trans-2,3-dihydro-3-hydroxyanthranilate isomerase: BS1330_I1368.
- 5-Oxopentanoate <=> Glutarate. 5-Oxopentanoate + NAD+ + H2O <=> Glutarate + NADH + H+ (R02401, EC 1.2.1.20). Catalysed by succinate-semialdehyde dehydrogenase / glutarate-semialdehyde dehydrogenase: gabD, BS1330_II0396, BS1330_II1068.
- (S)-2-Hydroxyglutarate <=> 2-Oxoglutarate. (S)-2-Hydroxyglutarate + Quinone <=> 2-Oxoglutarate + Hydroquinone (R12217, EC 1.1.5.13). Catalysed by (S)-2-hydroxyglutarate dehydrogenase: BS1330_II0997.
- Glutarate <=> Glutaryl-CoA. Glutarate + Succinyl-CoA <=> Glutaryl-CoA + Succinate (R13035, EC 2.8.3.-). Catalysed by glutaryl-CoA transferase: BS1330_I1080, BS1330_II0221.
- Glutaryl-CoA <=> Crotonoyl-CoA. Glutaryl-CoA + Electron-transferring flavoprotein <=> Crotonoyl-CoA + Reduced electron-transferring flavoprotein + CO2 (R02488, EC 1.3.8.6). Catalysed by glutaryl-CoA dehydrogenase: BS1330_I1081.
- Chorismate <=> Isochorismate (R01717, EC 5.4.4.2). Catalysed by isochorismate synthase: entC (BS1330_II0016).
- D-Lysine <=> 6-Amino-2-oxohexanoate (R13034). Catalysed by D-lysine oxidase: BS1330_II0624.
- Delta1-Piperideine-2-carboxylate <=> L-Pipecolate. L-Pipecolate + NADP+ <=> Delta1-Piperideine-2-carboxylate + NADPH + H+ (R02203, EC 1.5.1.21). Catalysed by delta1-piperideine-2-carboxylate reductase: BS1330_II0237.
- L-Pipecolate <=> (S)-2,3,4,5-Tetrahydropyridine-2-carboxylate. (S)-2,3,4,5-Tetrahydropyridine-2-carboxylate <=> L-Pipecolate (R08414). Catalysed by L-pipecolate oxidase: BS1330_II0897.
- L-2-Aminoadipate 6-semialdehyde <=> L-2-Aminoadipate (R13037). Catalysed by L-aminoadipate-semialdehyde dehydrogenase: BS1330_II0900.
- 2-Oxoadipate <=> (R)-2-Hydroxyglutarate. 2-Oxoadipate + Oxygen <=> (R)-2-Hydroxyglutarate + CO2 (R13011, EC 1.13.11.93). Catalysed by 2-oxoadipate dioxygenase/decarboxylase: BS1330_II0899.
- Hydroxypyruvate <=> D-Glycerate. D-Glycerate + NAD+ <=> Hydroxypyruvate + NADH + H+ (R01388, EC 1.1.1.26, 1.1.1.81). Catalysed by glyoxylate reductase: BS1330_I2171; glyoxylate/hydroxypyruvate reductase: BS1330_I0005.
- D-Glycerate <=> 2-Phospho-D-glycerate. D-Glycerate + ATP <=> 2-Phospho-D-glycerate + ADP (R08572, EC 2.7.1.165). Catalysed by glycerate 2-kinase: BS1330_I0356.
- 2-Phosphoglycolate <=> Glycolate. 2-Phosphoglycolate + H2O <=> Glycolate + Orthophosphate (R01334, EC 3.1.3.18). Catalysed by phosphoglycolate phosphatase: BS1330_I0288, BS1330_I0998, cbbZ (BS1330_I1004).
- Glycolate + Oxygen <=> Glyoxylate + Hydrogen peroxide (R00475, EC 1.1.3.15). Catalysed by glycolate dehydrogenase FAD-linked subunit: glcD (BS1330_II0177); glycolate dehydrogenase FAD-binding subunit: glcE (BS1330_II0178); glycolate dehydrogenase iron-sulfur subunit: glcF (BS1330_II0179).
- Hydroxypyruvate <=> D-Glycerate. D-Glycerate + NADP+ <=> Hydroxypyruvate + NADPH + H+ (R01392, EC 1.1.1.79, 1.1.1.81). Catalysed by glyoxylate/hydroxypyruvate reductase: BS1330_I0005.
- D-Ribulose 1-phosphate <=> Glycerone phosphate. D-Ribulose 1-phosphate <=> Glycerone phosphate + Glycolaldehyde (R12696, EC 4.1.2.17). Catalysed by L-fuculose-phosphate aldolase: BS1330_II1102.
- 1-Deoxy-D-xylulose 5-phosphate + Iminoglycine + Thiocarboxy-[sulfur-carrier protein] <=> 2-[(2R,5Z)-2-Carboxy-4-methylthiazol-5(2H)-ylidene]ethyl phosphate. 1-Deoxy-D-xylulose 5-phosphate + Iminoglycine + Thiocarboxy-[sulfur-carrier protein] <=> 2-[(2R,5Z)-2-Carboxy-4-methylthiazol-5(2H)-ylidene]ethyl phosphate + Sulfur-carrier protein + 2 H2O (R10247, EC 2.8.1.10). Catalysed by thiazole synthase: thiG (BS1330_I0215).
- 4-Amino-5-hydroxymethyl-2-methylpyrimidine diphosphate + 2-(2-Carboxy-4-methylthiazol-5-yl)ethyl phosphate <=> Thiamin monophosphate. 4-Amino-5-hydroxymethyl-2-methylpyrimidine diphosphate + 2-(2-Carboxy-4-methylthiazol-5-yl)ethyl phosphate <=> Thiamin monophosphate + Diphosphate + CO2 (R10712, EC 2.5.1.3). Catalysed by thiamine-phosphate pyrophosphorylase: thiE, BS1330_I1701.
- Demethylmenaquinol <=> Menaquinol. Demethylmenaquinol + S-Adenosyl-L-methionine <=> Menaquinol + S-Adenosyl-L-homocysteine (R09736, EC 2.1.1.163). Catalysed by demethylmenaquinone methyltransferase / 2-methoxy-6-polyprenyl-1,4-benzoquinol methylase: ubiE.
- 2-Polyprenyl-6-methoxyphenol <=> 2-Methoxy-6-all-trans-polyprenyl-1,4-benzoquinol. 2-Polyprenyl-6-methoxyphenol + Oxygen <=> 2-Methoxy-6-all-trans-polyprenyl-1,4-benzoquinol + H2O (R12658, EC 1.14.13.-). Catalysed by 2-octaprenyl-6-methoxyphenol hydroxylase: BS1330_I1893, ubiH (BS1330_II0568).
- D-Xylulose <=> D-Xylulose 5-phosphate. ATP + D-Xylulose <=> ADP + D-Xylulose 5-phosphate (R01639, EC 2.7.1.17). Catalysed by xylulokinase: xylB (BS1330_I0544).
- trans-Cinnamate <=> cis-3-(3-Carboxyethenyl)-3,5-cyclohexadiene-1,2-diol. trans-Cinnamate + Oxygen + NADH + H+ <=> cis-3-(3-Carboxyethenyl)-3,5-cyclohexadiene-1,2-diol + NAD+ (R06783, EC 1.14.12.19). Catalysed by 3-phenylpropionate/trans-cinnamate dioxygenase ferredoxin reductase component: BS1330_II0722.
- 5-Carboxy-2-pentenoyl-CoA <=> (3S)-3-Hydroxyadipyl-CoA. 5-Carboxy-2-pentenoyl-CoA + H2O <=> (3S)-3-Hydroxyadipyl-CoA (R06942, EC 4.2.1.17). Catalysed by enoyl-CoA hydratase: BS1330_I2178, BS1330_II0219, BS1330_II1079; 3-hydroxyacyl-CoA dehydrogenase / enoyl-CoA hydratase / 3-hydroxybutyryl-CoA epimerase: fadB.
- (3S)-3-Hydroxyadipyl-CoA <=> 3-Oxoadipyl-CoA. (3S)-3-Hydroxyadipyl-CoA + NAD+ <=> 3-Oxoadipyl-CoA + NADH + H+ (R06941, EC 1.1.1.157, 1.1.1.35). Catalysed by 3-hydroxybutyryl-CoA dehydrogenase: hbd (BS1330_I1963), BS1330_II0220, BS1330_II1078; 3-hydroxyacyl-CoA dehydrogenase / enoyl-CoA hydratase / 3-hydroxybutyryl-CoA epimerase: fadB.
- Coproporphyrin III <=> Fe-coproporphyrin III. Fe-coproporphyrin III + 2 H+ <=> Coproporphyrin III + Fe2+ (R11329, EC 4.99.1.9). Catalysed by protoporphyrin/coproporphyrin ferrochelatase: hemH.
- Nicotinate D-ribonucleotide <=> Deamino-NAD+. ATP + Nicotinate D-ribonucleotide <=> Diphosphate + Deamino-NAD+ (R03005, EC 2.7.7.18). Catalysed by nicotinate-nucleotide adenylyltransferase: nadD (BS1330_I1836).
- Deamino-NAD+ <=> NAD+. ATP + Deamino-NAD+ + Ammonia <=> AMP + Diphosphate + NAD+ (R00189, EC 6.3.1.5). Catalysed by NAD+ synthase: nadE (BS1330_I1011).
- Glycine <=> Iminoglycine. Glycine + Oxygen <=> Iminoglycine + Hydrogen peroxide (R07463, EC 1.4.3.19). Catalysed by glycine oxidase: BS1330_I0217.
- Oxaloacetate <=> L-Aspartate. L-Aspartate + 2-Oxoglutarate <=> Oxaloacetate + L-Glutamate (R00355, EC 2.6.1.1). Catalysed by aspartate aminotransferase: aspC.
- Glycine <=> 5-Aminolevulinate. Succinyl-CoA + Glycine <=> 5-Aminolevulinate + CoA + CO2 (R00830, EC 2.3.1.37). Catalysed by 5-aminolevulinate synthase: hemA (BS1330_I0320).
- Sirohydrochlorin <=> Siroheme. Siroheme + 2 H+ <=> Fe2+ + Sirohydrochlorin (R02864, EC 4.99.1.4). Catalysed by uroporphyrin-III C-methyltransferase / precorrin-2 dehydrogenase / sirohydrochlorin ferrochelatase: cysG.
- Anthraniloyl-CoA <=> 2-Methylquinolin-4-ol. Anthraniloyl-CoA + 2 Malonyl-CoA <=> 2-Methylquinolin-4-ol + 3 CO2 + 3 CoA (R12049, EC 2.3.1.-). Catalysed by acyl carrier protein: acpP (BS1330_I0460).
- Indoleglycerol phosphate <=> Indole. Indoleglycerol phosphate <=> Indole + D-Glyceraldehyde 3-phosphate (R02340, EC 4.2.1.20). Catalysed by tryptophan synthase alpha chain: trpA; tryptophan synthase beta chain: trpB.
- Acetate <=> Acetyl phosphate. ATP + Acetate <=> ADP + Acetyl phosphate (R00315, EC 2.7.2.1). Catalysed by acetate kinase: BS1330_II0383.
- Acetate <=> Acetyl-CoA. ATP + Acetate + CoA <=> AMP + Diphosphate + Acetyl-CoA (R00235, EC 6.2.1.1). Catalysed by acetyl-CoA synthetase: BS1330_I1805, BS1330_II0447.
- 5,10-Methylenetetrahydrofolate <=> 5-Methyltetrahydrofolate. 5-Methyltetrahydrofolate + NAD+ <=> 5,10-Methylenetetrahydrofolate + NADH + H+ (R07168, EC 1.5.1.54). Catalysed by methylenetetrahydrofolate reductase (NADH): metF (BS1330_I1444).
- Thiamin monophosphate <=> Thiamine. Thiamin monophosphate + H2O <=> Thiamine + Orthophosphate (R02135, EC 3.1.3.1). Catalysed by alkaline phosphatase: phoA.
- Thiamine <=> Thiamin diphosphate. ATP + Thiamine <=> AMP + Thiamin diphosphate (R00619, EC 2.7.6.2). Catalysed by thiamine pyrophosphokinase: BS1330_I1750.
- 2-trans,6-trans-Farnesal <=> Farnesoic acid. 2-trans,6-trans-Farnesal + NAD+ + H2O <=> Farnesoic acid + NADH + H+ (R08146, EC 1.2.1.3). Catalysed by aldehyde dehydrogenase (NAD+): BS1330_II0666, BS1330_II1006.
- 5-Hydroxyisourate <=> 5-Hydroxy-2-oxo-4-ureido-2,5-dihydro-1H-imidazole-5-carboxylate. 5-Hydroxyisourate + H2O <=> 5-Hydroxy-2-oxo-4-ureido-2,5-dihydro-1H-imidazole-5-carboxylate (R06601, EC 3.5.2.17). Catalysed by 5-hydroxyisourate hydrolase: BS1330_I0509.
- (S)-Allantoin <=> Allantoate. (S)-Allantoin + H2O <=> Allantoate (R02425, EC 3.5.2.5). Catalysed by allantoinase: BS1330_I0348.
- L-Threonine <=> 2-Oxobutanoate. L-Threonine <=> 2-Oxobutanoate + Ammonia (R00996, EC 4.3.1.19). Catalysed by threonine dehydratase: BS1330_I1047.
- S-Adenosyl-L-homocysteine <=> S-Ribosyl-L-homocysteine. S-Adenosyl-L-homocysteine + H2O <=> S-Ribosyl-L-homocysteine + Adenine (R00194, EC 3.2.2.9). Catalysed by adenosylhomocysteine nucleosidase: BS1330_II0357.
- 7,8-Dihydroneopterin 3'-triphosphate <=> 6-Pyruvoyltetrahydropterin. 7,8-Dihydroneopterin 3'-triphosphate <=> 6-Pyruvoyltetrahydropterin + Triphosphate (R04286, EC 4.2.3.12). Catalysed by 6-pyruvoyltetrahydropterin/6-carboxytetrahydropterin synthase: BS1330_I1967.
- N-Acetyl-D-mannosamine <=> N-Acetyl-D-mannosamine 6-phosphate. ATP + N-Acetyl-D-mannosamine <=> ADP + N-Acetyl-D-mannosamine 6-phosphate (R02705, EC 2.7.1.60). Catalysed by N-acetylmannosamine-6-phosphate 2-epimerase / N-acetylmannosamine kinase: BS1330_II0408.
- Ammonia <=> L-Glutamine. ATP + L-Glutamate + Ammonia <=> ADP + Orthophosphate + L-Glutamine (R00253, EC 6.3.1.2). Catalysed by glutamine synthetase: glnA (BS1330_I1000), BS1330_II0725, BS1330_II0761.
- (2R)-3-Sulfolactate <=> 3-Sulfopyruvate. (2R)-3-Sulfolactate + NAD+ <=> 3-Sulfopyruvate + NADH + H+ (R07136, EC 1.1.1.37). Catalysed by malate dehydrogenase: mdh.
- L-Tyrosine <=> 3-(4-Hydroxyphenyl)pyruvate. L-Tyrosine + 2-Oxoglutarate <=> 3-(4-Hydroxyphenyl)pyruvate + L-Glutamate (R00734, EC 2.6.1.1, 2.6.1.9). Catalysed by aspartate aminotransferase: aspC; histidinol-phosphate aminotransferase: BS1330_I0631, hisC.
- Propanoyl-CoA <=> Propenoyl-CoA. Electron-transferring flavoprotein + Propanoyl-CoA <=> Reduced electron-transferring flavoprotein + Propenoyl-CoA (R04432, EC 1.3.8.1). Catalysed by butyryl-CoA dehydrogenase: BS1330_II0444.
- 3-Oxopropanoate <=> Acetyl-CoA. 3-Oxopropanoate + CoA + NAD+ <=> Acetyl-CoA + CO2 + NADH + H+ (R00705, EC 1.2.1.18, 1.2.1.27). Catalysed by malonate-semialdehyde dehydrogenase (acetylating) / methylmalonate-semialdehyde dehydrogenase: mmsA (BS1330_I1826).
- 3-Oxopropanoate <=> Acetyl-CoA. 3-Oxopropanoate + CoA + NADP+ <=> Acetyl-CoA + CO2 + NADPH + H+ (R00706, EC 1.2.1.18). Catalysed by malonate-semialdehyde dehydrogenase (acetylating) / methylmalonate-semialdehyde dehydrogenase: mmsA.
